# Metabolic pathways - Paraburkholderia bryophila (part 8 of 10)
KEGG pathway pbry01100
Organism: Paraburkholderia bryophila (Prokaryotes > Bacteria > Betaproteobacteria > Paraburkholderia)
Genes are placed on KEGG's reference pathway by orthology. The organism may not use every step.

Further reactions
  Xanthosine <=> Xanthine. Xanthosine + Orthophosphate <=> Xanthine + alpha-D-Ribose 1-phosphate (R02297, EC 2.4.2.1). Catalysed by purine/pyrimidine-nucleoside phosphorylase: NDK50_26170.
  dGTP <=> dGMP. dGTP + H2O <=> dGMP + Diphosphate (R01855, EC 3.6.1.-). Catalysed by XTP/dITP diphosphohydrolase: rdgB (NDK50_16515).
  dGTP <=> Deoxyguanosine. dGTP + H2O <=> Deoxyguanosine + Triphosphate (R01856, EC 3.1.5.1). Catalysed by dGTPase: NDK50_19230.
  Deoxyguanosine <=> dGMP. dGMP + H2O <=> Deoxyguanosine + Orthophosphate (R01968, EC 3.1.3.5). Catalysed by 5'-nucleotidase: NDK50_02200; 5'/3'-nucleotidase: surE.
  Dihydrofolate <=> Folate. Dihydrofolate + NAD+ <=> Folate + NADH + H+ (R02235, EC 1.5.1.3). Catalysed by dihydrofolate reductase: NDK50_15880, NDK50_33205.
  Folate <=> Tetrahydrofolate. Tetrahydrofolate + 2 NAD+ <=> Folate + 2 NADH + 2 H+ (R00937, EC 1.5.1.3). Catalysed by dihydrofolate reductase: NDK50_15880, NDK50_33205.
  Tetrahydrofolate <=> 10-Formyltetrahydrofolate. 10-Formyltetrahydrofolate + H2O <=> Formate + Tetrahydrofolate (R00944, EC 3.5.1.10). Catalysed by formyltetrahydrofolate deformylase: purU (NDK50_01990), purU (NDK50_29165).
  Folinic acid <=> 5,10-Methenyltetrahydrofolate. ATP + Folinic acid + H+ <=> ADP + Orthophosphate + 5,10-Methenyltetrahydrofolate (R02301, EC 6.3.3.2). Catalysed by 5-formyltetrahydrofolate cyclo-ligase: NDK50_19905.
  Tetrahydrofolate <=> 10-Formyltetrahydrofolate. L-Methionyl-tRNA + 10-Formyltetrahydrofolate <=> Tetrahydrofolate + N-Formylmethionyl-tRNA (R03940, EC 2.1.2.9). Catalysed by methionyl-tRNA formyltransferase: fmt (NDK50_00335), NDK50_08530.
  Tetrahydrofolate <=> 5,10-Methenyltetrahydrofolate. 5'-Phosphoribosylglycinamide + 5,10-Methenyltetrahydrofolate + H2O <=> 5'-Phosphoribosyl-N-formylglycinamide + Tetrahydrofolate (R04326, EC 2.1.2.2). Catalysed by phosphoribosylglycinamide formyltransferase 1: purN.
  Folate <=> Tetrahydrofolate. Tetrahydrofolate + 2 NADP+ <=> Folate + 2 NADPH + 2 H+ (R00940, EC 1.5.1.3). Catalysed by dihydrofolate reductase: NDK50_15880, NDK50_33205.
  Dihydrofolate <=> Folate. Dihydrofolate + NADP+ <=> Folate + NADPH + H+ (R02236, EC 1.5.1.3). Catalysed by dihydrofolate reductase: NDK50_15880, NDK50_33205.
  L-Methionine <=> Methanethiol. O-Acetyl-L-homoserine + Methanethiol <=> L-Methionine + Acetate (R00651, EC 2.5.1.49). Catalysed by O-acetylhomoserine (thiol)-lyase: NDK50_14395.
  Methanethiol <=> Hydrogen sulfide. Methanethiol + Oxygen + H2O <=> Hydrogen sulfide + Formaldehyde + Hydrogen peroxide (R01851, EC 1.8.3.4). Catalysed by methanethiol oxidase: NDK50_10020.
  Thiosulfate <=> Sulfite. Thiosulfate + Cyanide ion <=> Sulfite + Thiocyanate (R01931, EC 2.8.1.1). Catalysed by thiosulfate/3-mercaptopyruvate sulfurtransferase: NDK50_35160.
  P1,P4-Bis(5'-adenosyl)tetraphosphate <=> ADP. P1,P4-Bis(5'-adenosyl)tetraphosphate + H2O <=> 2 ADP (R00125, EC 3.6.1.41). Catalysed by bis(5'-nucleosyl)-tetraphosphatase (symmetrical): NDK50_03445.
  AMP <=> Adenine. AMP + H2O <=> Adenine + D-Ribose 5-phosphate (R00182, EC 3.2.2.4). Catalysed by AMP nucleosidase: NDK50_35200.
  AMP <=> Adenosine. ATP + Adenosine <=> ADP + AMP (R00185, EC 2.7.1.20). Catalysed by adenosine kinase: NDK50_18265.
  Adenosine <=> Adenine. Adenosine + Orthophosphate <=> Adenine + alpha-D-Ribose 1-phosphate (R01561, EC 2.4.2.1). Catalysed by purine-nucleoside/S-methyl-5'-thioadenosine phosphorylase / adenosine deaminase: pgeF; purine/pyrimidine-nucleoside phosphorylase: NDK50_26170.
  AMP <=> Adenine. AMP + Diphosphate <=> Adenine + 5-Phospho-alpha-D-ribose 1-diphosphate (R00190, EC 2.4.2.7). Catalysed by adenine phosphoribosyltransferase: NDK50_01975.
  ATP <=> 3',5'-Cyclic AMP. ATP <=> 3',5'-Cyclic AMP + Diphosphate (R00089, EC 4.6.1.1). Catalysed by adenylate cyclase: NDK50_10385.
  3',5'-Cyclic AMP <=> AMP. 3',5'-Cyclic AMP + H2O <=> AMP (R00191, EC 3.1.4.53). Catalysed by 3',5'-cyclic-AMP phosphodiesterase: NDK50_13725.
  dATP <=> dADP. dATP + Pyruvate <=> dADP + Phosphoenolpyruvate (R01138, EC 2.7.1.40). Catalysed by pyruvate kinase: pyk.
  dADP <=> dAMP. ATP + dAMP <=> ADP + dADP (R01547, EC 2.7.4.3). Catalysed by adenylate kinase: adk.
  dAMP <=> Deoxyadenosine. dAMP + H2O <=> Deoxyadenosine + Orthophosphate (R02088, EC 3.1.3.5). Catalysed by 5'-nucleotidase: NDK50_02200; 5'/3'-nucleotidase: surE.
  Sulfite <=> Sulfate. Sulfite + Quinone + H2O <=> Sulfate + Hydroquinone (R11487, EC 1.8.5.6). Catalysed by sulfite dehydrogenase (quinone) subunit SoeA: NDK50_29940; sulfite dehydrogenase (quinone) subunit SoeB: NDK50_29935; sulfite dehydrogenase (quinone) subunit SoeC: NDK50_29930.
  Methanesulfonic acid <=> Sulfite. Methanesulfonic acid + Reduced FMN + Oxygen <=> FMN + Sulfite + H2O + Formaldehyde (R10206, EC 1.14.14.34, 1.14.14.5). Catalysed by FMN reductase: NDK50_26985; alkanesulfonate monooxygenase: NDK50_06700, ssuD (NDK50_07740).
  L-Methionine <=> L-Methionine S-oxide. L-Methionine + Thioredoxin disulfide + H2O <=> L-Methionine S-oxide + Thioredoxin (R02025, EC 1.8.4.14). Catalysed by L-methionine (R)-S-oxide reductase: NDK50_05000.
  Cob(II)yrinate a,c diamide <=> Cob(I)yrinate a,c diamide. 2 Cob(II)yrinate a,c diamide + Reduced FMN <=> 2 Cob(I)yrinate a,c diamide + FMN + 2 H+ (R05218, EC 1.16.8.-). Catalysed by cob(II)yrinic acid a,c-diamide reductase: NDK50_31535.
  Cob(I)yrinate a,c diamide <=> Adenosyl cobyrinate a,c diamide. Cob(I)yrinate a,c diamide + ATP <=> Adenosyl cobyrinate a,c diamide + Triphosphate (R05220, EC 2.5.1.17). Catalysed by cob(I)alamin adenosyltransferase: NDK50_02645; cob(I)alamin adenosyltransferase: cobO.
  1-(5'-Phosphoribosyl)-5-amino-4-imidazolecarboxamide <=> 5-Amino-4-imidazolecarboxyamide. 1-(5'-Phosphoribosyl)-5-amino-4-imidazolecarboxamide + Diphosphate <=> 5-Amino-4-imidazolecarboxyamide + 5-Phospho-alpha-D-ribose 1-diphosphate (R04378, EC 2.4.2.7). Catalysed by adenine phosphoribosyltransferase: NDK50_01975.
  Hypoxanthine <=> Adenine. Adenine + H2O <=> Hypoxanthine + Ammonia (R01244, EC 3.5.4.2). Catalysed by adenine deaminase: NDK50_22125; adenine deaminase: NDK50_16280.
  IMP <=> Hypoxanthine. IMP + Diphosphate <=> Hypoxanthine + 5-Phospho-alpha-D-ribose 1-diphosphate (R01132, EC 2.4.2.8). Catalysed by hypoxanthine phosphoribosyltransferase: NDK50_18315.
  Dimethylallyl diphosphate <=> tRNA containing 6-isopentenyladenosine. Dimethylallyl diphosphate + tRNA adenine <=> Diphosphate + tRNA containing 6-isopentenyladenosine (R01122, EC 2.5.1.75). Catalysed by tRNA dimethylallyltransferase: miaA (NDK50_02775).
  3-Methyl-2-oxobutanoic acid <=> L-Valine. L-Valine + Pyruvate <=> 3-Methyl-2-oxobutanoic acid + L-Alanine (R01215, EC 2.6.1.66). Catalysed by alanine-synthesizing transaminase: NDK50_08560.
  3-Methyl-2-oxobutanoic acid <=> L-Valine. L-Valine + H2O + NAD+ <=> 3-Methyl-2-oxobutanoic acid + Ammonia + NADH + H+ (R01434, EC 1.4.1.9). Catalysed by leucine dehydrogenase: NDK50_02065.
  3-Methyl-2-oxobutanoic acid <=> [Dihydrolipoyllysine-residue (2-methylpropanoyl)transferase] S-(2-methylpropanoyl)dihydrolipoyllysine. 3-Methyl-2-oxobutanoic acid + Enzyme N6-(lipoyl)lysine <=> [Dihydrolipoyllysine-residue (2-methylpropanoyl)transferase] S-(2-methylpropanoyl)dihydrolipoyllysine + CO2 (R01701, EC 1.2.4.4). Catalysed by 2-oxoisovalerate dehydrogenase E1 component subunit alpha: NDK50_31505; 2-oxoisovalerate dehydrogenase E1 component subunit beta: NDK50_31500.
  2-Oxobutanoate <=> 2-(alpha-Hydroxypropyl)thiamine diphosphate. 2-Oxobutanoate + Thiamin diphosphate <=> 2-(alpha-Hydroxypropyl)thiamine diphosphate + CO2 (R10996, EC 1.2.4.4). Catalysed by 2-oxoisovalerate dehydrogenase E1 component subunit alpha: NDK50_31505; 2-oxoisovalerate dehydrogenase E1 component subunit beta: NDK50_31500.
  2-(alpha-Hydroxypropyl)thiamine diphosphate <=> Enzyme N6-(S-propyldihydrolipoyl)lysine. 2-(alpha-Hydroxypropyl)thiamine diphosphate + Enzyme N6-(lipoyl)lysine <=> Enzyme N6-(S-propyldihydrolipoyl)lysine + Thiamin diphosphate (R10997, EC 1.2.4.4). Catalysed by 2-oxoisovalerate dehydrogenase E1 component subunit alpha: NDK50_31505; 2-oxoisovalerate dehydrogenase E1 component subunit beta: NDK50_31500.
  (S)-3-Methyl-2-oxopentanoic acid <=> L-Isoleucine. L-Isoleucine + NAD+ + H2O <=> (S)-3-Methyl-2-oxopentanoic acid + Ammonia + NADH + H+ (R02196, EC 1.4.1.9). Catalysed by leucine dehydrogenase: NDK50_02065.
  (S)-3-Methyl-2-oxopentanoic acid <=> [Dihydrolipoyllysine-residue (2-methylpropanoyl)transferase] S-(2-methylbutanoyl)dihydrolipoyllysine. (S)-3-Methyl-2-oxopentanoic acid + Enzyme N6-(lipoyl)lysine <=> [Dihydrolipoyllysine-residue (2-methylpropanoyl)transferase] S-(2-methylbutanoyl)dihydrolipoyllysine + CO2 (R04225, EC 1.2.4.4). Catalysed by 2-oxoisovalerate dehydrogenase E1 component subunit alpha: NDK50_31505; 2-oxoisovalerate dehydrogenase E1 component subunit beta: NDK50_31500.
  (S)-2-Methylbutanoyl-CoA <=> [Dihydrolipoyllysine-residue (2-methylpropanoyl)transferase] S-(2-methylbutanoyl)dihydrolipoyllysine. (S)-2-Methylbutanoyl-CoA + Enzyme N6-(dihydrolipoyl)lysine <=> CoA + [Dihydrolipoyllysine-residue (2-methylpropanoyl)transferase] S-(2-methylbutanoyl)dihydrolipoyllysine (R03174, EC 2.3.1.168). Catalysed by 2-oxoisovalerate dehydrogenase E2 component (dihydrolipoyl transacylase): NDK50_31495.
  alpha-D-Glucose <=> D-Fructose (R00878, EC 5.3.1.5). Catalysed by xylose isomerase: xylA (NDK50_34690).
  D-Fructose <=> D-Fructose 6-phosphate. ATP + D-Fructose <=> ADP + D-Fructose 6-phosphate (R00760, EC 2.7.1.4). Catalysed by fructokinase: NDK50_01050.
  D-Fructose 1-phosphate <=> Glycerone phosphate. D-Fructose 1-phosphate <=> Glycerone phosphate + D-Glyceraldehyde (R02568, EC 4.1.2.13). Catalysed by fructose-bisphosphate aldolase, class I: NDK50_28665; fructose-bisphosphate aldolase, class II: fba.
  D-Mannose <=> D-Mannose 6-phosphate. Protein N(pi)-phospho-L-histidine + D-Mannose <=> Protein histidine + D-Mannose 6-phosphate (R02630, EC 2.7.1.191). Catalysed by mannose PTS system EIIA component: NDK50_01605.
  alpha-D-Glucose <=> beta-D-Glucose (R01602, EC 5.1.3.3). Catalysed by aldose 1-epimerase: NDK50_00730, NDK50_18150, NDK50_34700.
  beta-D-Glucose <=> beta-D-Glucose 6-phosphate. ATP + beta-D-Glucose <=> ADP + beta-D-Glucose 6-phosphate (R01600, EC 2.7.1.2). Catalysed by glucokinase: NDK50_04110.
  beta-D-Glucose <=> beta-D-Glucose 6-phosphate. Polyphosphate + beta-D-Glucose <=> Polyphosphate + beta-D-Glucose 6-phosphate (R02187, EC 2.7.1.63). Catalysed by polyphosphate glucokinase: NDK50_21770.
  CTP <=> CMP. CTP + H2O <=> CMP + Diphosphate (R00515, EC 3.6.1.-). Catalysed by nucleoside triphosphate pyrophosphatase: NDK50_05080.
  CMP <=> Cytidine. CMP + H2O <=> Cytidine + Orthophosphate (R00511, EC 3.1.3.5). Catalysed by 5'-nucleotidase: NDK50_02200; 5'/3'-nucleotidase: surE.
  Cytidine <=> Uridine. Cytidine + H2O <=> Uridine + Ammonia (R01878, EC 3.5.4.5). Catalysed by cytidine deaminase: NDK50_24495.
  Uracil <=> Cytosine. Cytosine + H2O <=> Uracil + Ammonia (R00974, EC 3.5.4.1). Catalysed by cytosine/creatinine deaminase: NDK50_13435.
  Cytidine <=> Cytosine. Cytidine + Orthophosphate <=> Cytosine + alpha-D-Ribose 1-phosphate (R02296, EC 2.4.2.2). Catalysed by purine/pyrimidine-nucleoside phosphorylase: NDK50_26170.
  CDP <=> CMP. ATP + CMP <=> ADP + CDP (R00512, EC 2.7.4.25). Catalysed by CMP/dCMP kinase: cmk (NDK50_16075).
  dCTP <=> dUTP. dCTP + H2O <=> dUTP + Ammonia (R02325, EC 3.5.4.13). Catalysed by dCTP deaminase: dcd (NDK50_04050).
  dUDP <=> dUMP. ATP + dUMP <=> ADP + dUDP (R02098, EC 2.7.4.9). Catalysed by dTMP kinase: tmk.
  D-Lysine <=> 6-Amino-2-oxohexanoate. D-Lysine + 2-Oxo acid <=> 6-Amino-2-oxohexanoate + D-Amino acid (R02851, EC 2.6.1.21). Catalysed by D-alanine transaminase: NDK50_01400.
  L-Pipecolate <=> Delta1-Piperideine-2-carboxylate. L-Pipecolate + NAD+ <=> Delta1-Piperideine-2-carboxylate + NADH + H+ (R02201, EC 1.5.1.1). Catalysed by 1-piperideine-2-carboxylate/1-pyrroline-2-carboxylate reductase [NAD(P)H]: NDK50_30150.
  L-Serine <=> D-Serine (R00589, EC 5.1.1.10). Catalysed by amino-acid racemase: NDK50_13440.
  D-Serine <=> Pyruvate. D-Serine <=> Pyruvate + Ammonia (R00221, EC 4.3.1.18). Catalysed by D-serine dehydratase: NDK50_02170.
  L-Serine <=> Dehydroalanine. L-Serine <=> Dehydroalanine + H2O (R00590, EC 4.3.1.17). Catalysed by L-serine dehydratase: NDK50_20725, NDK50_29340.
  L-Serine <=> 5,10-Methylenetetrahydromethanopterin. L-Serine + 5,6,7,8-Tetrahydromethanopterin <=> 5,10-Methylenetetrahydromethanopterin + Glycine + H2O (R09099, EC 2.1.2.1). Catalysed by glycine hydroxymethyltransferase: NDK50_02900, NDK50_29215.
  D-Glycerate <=> 2-Hydroxy-3-oxopropanoate. D-Glycerate + NAD+ <=> 2-Hydroxy-3-oxopropanoate + NADH + H+ (R01745, EC 1.1.1.60). Catalysed by 2-hydroxy-3-oxopropionate reductase: NDK50_08435, NDK50_30380.
  D-Glycerate <=> 2-Hydroxy-3-oxopropanoate. D-Glycerate + NADP+ <=> 2-Hydroxy-3-oxopropanoate + NADPH + H+ (R01747, EC 1.1.1.60). Catalysed by 2-hydroxy-3-oxopropionate reductase: NDK50_08435, NDK50_30380.
  Chitin <=> N-Acetyl-D-glucosamine. Chitin + H2O <=> N-Acetyl-D-glucosamine + Chitin (R01206, EC 3.2.1.14). Catalysed by chitinase: NDK50_29250.
  N-Acetyl-D-glucosamine <=> N-Acetyl-alpha-D-glucosamine 1-phosphate. N-Acetyl-D-glucosamine + ATP <=> N-Acetyl-alpha-D-glucosamine 1-phosphate + ADP (R08968, EC 2.7.1.162, 2.7.1.-). Catalysed by N-acetylmuramate 1-kinase: NDK50_02355.
  Chitin <=> Chitobiose. Chitin + H2O <=> Chitobiose + Chitin (R02334, EC 3.2.1.14). Catalysed by chitinase: NDK50_29250.
  Chitobiose <=> N-Acetyl-D-glucosamine. Chitobiose + H2O <=> 2 N-Acetyl-D-glucosamine (R00022, EC 3.2.1.52). Catalysed by beta-N-acetylhexosaminidase: nagZ (NDK50_15535).
  Uroporphyrinogen I <=> Coproporphyrinogen I. Uroporphyrinogen I <=> Coproporphyrinogen I + 4 CO2 (R04972, EC 4.1.1.37). Catalysed by uroporphyrinogen decarboxylase: hemE.
  Protoporphyrin <=> Magnesium protoporphyrin. ATP + Protoporphyrin + Magnesium cation + H2O <=> ADP + Orthophosphate + Magnesium protoporphyrin + 2 H+ (R03877, EC 6.6.1.1). Catalysed by magnesium chelatase subunit I: NDK50_29605.
  Heme <=> Heme O. Heme + H2O + trans,trans-Farnesyl diphosphate <=> Heme O + Diphosphate (R07411, EC 2.5.1.141). Catalysed by heme o synthase: cyoE (NDK50_01735).
  Heme O <=> Heme A. Heme O + H2O + 2 Acceptor <=> Heme A + 2 Reduced acceptor (R07412, EC 1.17.99.9). Catalysed by heme a synthase: NDK50_01730.
  L-Proline <=> 1-Pyrroline-2-carboxylate. L-Proline + NAD+ <=> 1-Pyrroline-2-carboxylate + NADH + H+ (R01246, EC 1.5.1.1). Catalysed by 1-piperideine-2-carboxylate/1-pyrroline-2-carboxylate reductase [NAD(P)H]: NDK50_30150.
  L-Proline <=> 1-Pyrroline-2-carboxylate. L-Proline + NADP+ <=> 1-Pyrroline-2-carboxylate + NADPH + H+ (R01249, EC 1.5.1.1). Catalysed by 1-piperideine-2-carboxylate/1-pyrroline-2-carboxylate reductase [NAD(P)H]: NDK50_30150.
  L-Proline <=> Hydroxyproline. L-Proline + 2-Oxoglutarate + Oxygen <=> Hydroxyproline + Succinate + CO2 (R01252, EC 1.14.11.2). Catalysed by prolyl 4-hydroxylase: NDK50_27950.
  Hydroxyproline <=> L-1-Pyrroline-3-hydroxy-5-carboxylate. Hydroxyproline + NAD+ <=> L-1-Pyrroline-3-hydroxy-5-carboxylate + NADH + H+ (R03291, EC 1.5.1.2). Catalysed by pyrroline-5-carboxylate reductase: proC.
  Hydroxyproline <=> L-1-Pyrroline-3-hydroxy-5-carboxylate. Hydroxyproline + NADP+ <=> L-1-Pyrroline-3-hydroxy-5-carboxylate + NADPH + H+ (R03293, EC 1.5.1.2). Catalysed by pyrroline-5-carboxylate reductase: proC.
  L-Proline <=> D-Proline (R01255, EC 5.1.1.4). Catalysed by proline racemase: NDK50_29090.
  alpha-D-Ribose 1-phosphate <=> D-Ribose 5-phosphate (R01057, EC 5.4.2.2). Catalysed by phosphomannomutase / phosphoglucomutase: NDK50_03630.
  UMP <=> UTP. UTP + H2O <=> UMP + Diphosphate (R00662, EC 3.6.1.-). Catalysed by nucleoside triphosphate pyrophosphatase: NDK50_05080; UTP pyrophosphatase: NDK50_13605.
  UMP <=> Uridine. UMP + H2O <=> Uridine + Orthophosphate (R00963, EC 3.1.3.5). Catalysed by 5'-nucleotidase: NDK50_02200; 5'/3'-nucleotidase: surE.
  UMP <=> Uracil. UMP + Diphosphate <=> Uracil + 5-Phospho-alpha-D-ribose 1-diphosphate (R00966, EC 2.4.2.9). Catalysed by uracil phosphoribosyltransferase: upp (NDK50_05115); pyrimidine operon attenuation protein / uracil phosphoribosyltransferase: pyrR (NDK50_03425).
  Thiamin diphosphate <=> Thiamin monophosphate. Thiamin diphosphate + H2O <=> Thiamin monophosphate + Orthophosphate (R00615, EC 3.6.1.-). Catalysed by ribosome biogenesis GTPase / thiamine phosphate phosphatase: rsgA.
  Thiamin diphosphate <=> Thiamin triphosphate. Thiamin diphosphate + ADP <=> Thiamin triphosphate + AMP (R11319, EC 2.7.4.3). Catalysed by adenylate kinase: adk.
  1-Phosphatidyl-D-myo-inositol <=> Inositol 1-phosphate. 1-Phosphatidyl-D-myo-inositol + H2O <=> Inositol 1-phosphate + 1,2-Diacyl-sn-glycerol (R03332, EC 3.1.4.3). Catalysed by phospholipase C: NDK50_14030, NDK50_17605, NDK50_21745, NDK50_26310, NDK50_31400.
  Inositol 1-phosphate <=> myo-Inositol. Inositol 1-phosphate + H2O <=> myo-Inositol + Orthophosphate (R01185, EC 3.1.3.25). Catalysed by myo-inositol-1(or 4)-monophosphatase: NDK50_13000, NDK50_26520.
  myo-Inositol <=> 2,4,6/3,5-Pentahydroxycyclohexanone. myo-Inositol + NAD+ <=> 2,4,6/3,5-Pentahydroxycyclohexanone + NADH + H+ (R01183, EC 1.1.1.18). Catalysed by myo-inositol 2-dehydrogenase / D-chiro-inositol 1-dehydrogenase: NDK50_14525, iolG (NDK50_14530).
  2,4,6/3,5-Pentahydroxycyclohexanone <=> 3D-3,5/4-Trihydroxycyclohexane-1,2-dione. 2,4,6/3,5-Pentahydroxycyclohexanone <=> 3D-3,5/4-Trihydroxycyclohexane-1,2-dione + H2O (R02782, EC 4.2.1.44). Catalysed by inosose dehydratase: iolE (NDK50_14565).
  3D-3,5/4-Trihydroxycyclohexane-1,2-dione <=> 5-Deoxy-D-glucuronate. 3D-3,5/4-Trihydroxycyclohexane-1,2-dione + H2O <=> 5-Deoxy-D-glucuronate (R08603, EC 3.7.1.22). Catalysed by 3D-(3,5/4)-trihydroxycyclohexane-1,2-dione acylhydrolase (decyclizing): iolD (NDK50_14560).
  5-Deoxy-D-glucuronate <=> 2-Deoxy-5-keto-D-gluconic acid (R08503, EC 5.3.1.30). Catalysed by 5-deoxy-glucuronate isomerase: iolB (NDK50_14570).
  Menaquinone <=> Menaquinol. Menaquinone + H+ + NADH <=> Menaquinol + NAD+ (R02964, EC 1.6.5.2). Catalysed by NAD(P)H dehydrogenase (quinone): NDK50_32195; NAD(P)H dehydrogenase (quinone): wrbA (NDK50_14415), NDK50_19700.
  4-Hydroxybenzaldehyde <=> 4-Cresol. 4-Cresol + 4 Oxidized azurin + H2O <=> 4-Hydroxybenzaldehyde + 4 Reduced azurin + 4 H+ (R02675, EC 1.17.9.1). Catalysed by 4-cresol dehydrogenase (hydroxylating) flavoprotein subunit: NDK50_07300.
  4-Hydroxybenzoate <=> 3,4-Dihydroxybenzoate. 4-Hydroxybenzoate + Oxygen + NADPH + H+ <=> 3,4-Dihydroxybenzoate + NADP+ + H2O (R01298, EC 1.14.13.2). Catalysed by p-hydroxybenzoate 3-monooxygenase: NDK50_11055.
  2-Polyprenyl-6-methoxyphenol <=> 2-Polyprenyl-6-methoxy-1,4-benzoquinone. 2-Polyprenyl-6-methoxyphenol + Oxygen <=> 2-Polyprenyl-6-methoxy-1,4-benzoquinone + H2O (R08773, EC 1.14.13.-). Catalysed by 2-octaprenyl-6-methoxyphenol hydroxylase: NDK50_17835.
  2-Polyprenyl-6-methoxy-1,4-benzoquinone <=> 2-Polyprenyl-3-methyl-6-methoxy-1,4-benzoquinone. 2-Polyprenyl-6-methoxy-1,4-benzoquinone + S-Adenosyl-L-methionine <=> 2-Polyprenyl-3-methyl-6-methoxy-1,4-benzoquinone + S-Adenosyl-L-homocysteine (R08774). Catalysed by demethylmenaquinone methyltransferase / 2-methoxy-6-polyprenyl-1,4-benzoquinol methylase: ubiE.
  2-Polyprenyl-3-methyl-6-methoxy-1,4-benzoquinone <=> 2-Polyprenyl-3-methyl-5-hydroxy-6-methoxy-1,4-benzoquinone. 2-Polyprenyl-3-methyl-6-methoxy-1,4-benzoquinone + Reduced acceptor + Oxygen <=> 2-Polyprenyl-3-methyl-5-hydroxy-6-methoxy-1,4-benzoquinone + Acceptor + H2O (R08775, EC 1.14.13.-). Catalysed by 3-demethoxyubiquinol 3-hydroxylase: coq7.
  Links Ubiquinol and Ubiquinone. 2 Ubiquinol + Oxygen + 4 H+ <=> 2 Ubiquinone + 2 H2O + 4 H+ (R11325, EC 7.1.1.7). Catalysed by cytochrome bd ubiquinol oxidase subunit I: NDK50_01800, NDK50_30410, NDK50_30950; cytochrome bd ubiquinol oxidase subunit II: cydB (NDK50_01795), cydB (NDK50_30415), cydB (NDK50_30945).
  Links Ubiquinol and Ubiquinone. 2 Ubiquinol + Oxygen + 8 H+ <=> 2 Ubiquinone + 2 H2O + 8 H+ (R11335, EC 7.1.1.3). Catalysed by cytochrome o ubiquinol oxidase subunit II: cyoA (NDK50_29545); cytochrome o ubiquinol oxidase subunit I: cyoB (NDK50_29540).
  meso-2,6-Diaminoheptanedioate <=> UDP-N-acetylmuramoyl-L-alanyl-gamma-D-glutamyl-meso-2,6-diaminopimelate. ATP + UDP-N-acetylmuramoyl-L-alanyl-D-glutamate + meso-2,6-Diaminoheptanedioate <=> ADP + Orthophosphate + UDP-N-acetylmuramoyl-L-alanyl-gamma-D-glutamyl-meso-2,6-diaminopimelate (R02788, EC 6.3.2.13). Catalysed by UDP-N-acetylmuramoyl-L-alanyl-D-glutamate--2,6-diaminopimelate ligase: NDK50_18580.
  UDP-N-acetylmuramoyl-L-alanyl-gamma-D-glutamyl-meso-2,6-diaminopimelate <=> UDP-N-acetylmuramoyl-L-alanyl-D-glutamyl-6-carboxy-L-lysyl-D-alanyl-D-alanine. ATP + UDP-N-acetylmuramoyl-L-alanyl-gamma-D-glutamyl-meso-2,6-diaminopimelate + D-Alanyl-D-alanine <=> ADP + Orthophosphate + UDP-N-acetylmuramoyl-L-alanyl-D-glutamyl-6-carboxy-L-lysyl-D-alanyl-D-alanine (R04617, EC 6.3.2.10). Catalysed by UDP-N-acetylmuramoyl-tripeptide--D-alanyl-D-alanine ligase: murF (NDK50_18575).
  UDP-N-acetylmuramoyl-L-alanyl-D-glutamyl-6-carboxy-L-lysyl-D-alanyl-D-alanine <=> Undecaprenyl-diphospho-N-acetylmuramoyl-L-alanyl-D-glutamyl-meso-2,6-diaminopimeloyl-D-alanyl-D-alanine. UDP-N-acetylmuramoyl-L-alanyl-D-glutamyl-6-carboxy-L-lysyl-D-alanyl-D-alanine + di-trans,poly-cis-Undecaprenyl phosphate <=> UMP + Undecaprenyl-diphospho-N-acetylmuramoyl-L-alanyl-D-glutamyl-meso-2,6-diaminopimeloyl-D-alanyl-D-alanine (R05630, EC 2.7.8.13). Catalysed by phospho-N-acetylmuramoyl-pentapeptide-transferase: mraY (NDK50_18570).
  Undecaprenyl-diphospho-N-acetylmuramoyl-L-alanyl-D-glutamyl-meso-2,6-diaminopimeloyl-D-alanyl-D-alanine <=> Undecaprenyl-diphospho-N-acetylmuramoyl-(N-acetylglucosamine)-L-alanyl-D-glutamyl-meso-2,6-diaminopimeloyl-D-alanyl-D-alanine. Undecaprenyl-diphospho-N-acetylmuramoyl-L-alanyl-D-glutamyl-meso-2,6-diaminopimeloyl-D-alanyl-D-alanine + UDP-N-acetyl-alpha-D-glucosamine <=> Undecaprenyl-diphospho-N-acetylmuramoyl-(N-acetylglucosamine)-L-alanyl-D-glutamyl-meso-2,6-diaminopimeloyl-D-alanyl-D-alanine + UDP (R05032, EC 2.4.1.227). Catalysed by UDP-N-acetylglucosamine--N-acetylmuramyl-(pentapeptide) pyrophosphoryl-undecaprenol N-acetylglucosamine transferase: murG (NDK50_18555).
  Sucrose <=> D-Glucose + D-Fructose. Sucrose + H2O <=> D-Fructose + D-Glucose (R00801, EC 3.2.1.20). Catalysed by alpha-glucosidase: NDK50_12315, NDK50_31825, NDK50_31970.
  UDP-glucose <=> alpha,alpha'-Trehalose 6-phosphate. UDP-glucose + alpha-D-Glucose 6-phosphate <=> UDP + alpha,alpha'-Trehalose 6-phosphate (R02737, EC 2.4.1.15). Catalysed by trehalose 6-phosphate synthase: otsA (NDK50_04565), otsA (NDK50_09175), otsA (NDK50_15430).
  alpha,alpha'-Trehalose 6-phosphate <=> alpha,alpha-Trehalose. alpha,alpha'-Trehalose 6-phosphate + H2O <=> alpha,alpha-Trehalose + Orthophosphate (R02778, EC 3.1.3.12). Catalysed by trehalose 6-phosphate phosphatase: otsB (NDK50_15435).
  UDP-glucose <=> Cellulose. UDP-glucose + Cellulose <=> UDP + Cellulose (R02889, EC 2.4.1.12). Catalysed by cellulose synthase (UDP-forming): bcsA (NDK50_31225).
  Cellobiose <=> D-Glucose. Cellobiose + H2O <=> 2 D-Glucose (R00306, EC 3.2.1.21). Catalysed by beta-glucosidase: NDK50_32140.
  Cellodextrin <=> Cellobiose. Cellodextrin + (n-2) H2O <=> (n-2) D-Glucose + Cellobiose (R02887, EC 3.2.1.21). Catalysed by beta-glucosidase: NDK50_32140.
  beta-D-Glucoside <=> D-Glucose. beta-D-Glucoside + H2O <=> D-Glucose + ROH (R03527, EC 3.2.1.21). Catalysed by beta-glucosidase: NDK50_32140.
  D-Glucuronolactone <=> D-Glucarate. D-Glucuronolactone + NAD+ + 2 H2O <=> D-Glucarate + NADH + H+ (R02957, EC 1.2.1.3). Catalysed by aldehyde dehydrogenase (NAD+): NDK50_04420, NDK50_05845, NDK50_06445, NDK50_32770, NDK50_33480, NDK50_33660.
  D-Glucarate <=> 5-Dehydro-4-deoxy-D-glucarate. D-Glucarate <=> 5-Dehydro-4-deoxy-D-glucarate + H2O (R02752, EC 4.2.1.40). Catalysed by glucarate dehydratase: gudD (NDK50_23545).
  5-Dehydro-4-deoxy-D-glucarate <=> 2,5-Dioxopentanoate. 5-Dehydro-4-deoxy-D-glucarate <=> 2,5-Dioxopentanoate + H2O + CO2 (R02279, EC 4.2.1.41). Catalysed by 5-dehydro-4-deoxyglucarate dehydratase: kdgD (NDK50_30350).
  5-Dehydro-4-deoxy-D-glucarate <=> 2-Hydroxy-3-oxopropanoate. 5-Dehydro-4-deoxy-D-glucarate <=> Pyruvate + 2-Hydroxy-3-oxopropanoate (R02754, EC 4.1.2.20). Catalysed by 2-dehydro-3-deoxyglucarate aldolase: NDK50_00390, garL.
  D-Glucarate <=> 2-Dehydro-3-deoxy-D-glucarate. D-Glucarate <=> 2-Dehydro-3-deoxy-D-glucarate + H2O (R08056, EC 4.2.1.40). Catalysed by glucarate dehydratase: gudD.
  2-Dehydro-3-deoxy-L-arabinonate <=> 2,5-Dioxopentanoate. 2-Dehydro-3-deoxy-L-arabinonate <=> 2,5-Dioxopentanoate + H2O (R02278, EC 4.2.1.43). Catalysed by 2-keto-3-deoxy-L-arabinonate dehydratase: NDK50_12435, NDK50_25490.
  L-Arabinono-1,4-lactone <=> L-Arabinonate. L-Arabinono-1,4-lactone + H2O <=> L-Arabinonate (R02526, EC 3.1.1.15). Catalysed by L-arabinonolactonase: NDK50_18155.
  L-Arabinonate <=> 2-Dehydro-3-deoxy-L-arabinonate. L-Arabinonate <=> 2-Dehydro-3-deoxy-L-arabinonate + H2O (R02522, EC 4.2.1.25). Catalysed by L-arabonate dehydrase: NDK50_21130.
  O-Succinyl-L-homoserine <=> L-Homocysteine. O-Succinyl-L-homoserine + Hydrogen sulfide <=> L-Homocysteine + Succinate (R01288, EC 2.5.1.-). Catalysed by O-succinylhomoserine sulfhydrylase: NDK50_35420.
  Indole-3-acetaldehyde <=> Indole-3-acetate. Indole-3-acetaldehyde + NAD+ + H2O <=> Indole-3-acetate + NADH + H+ (R02678, EC 1.2.1.3). Catalysed by aldehyde dehydrogenase (NAD+): NDK50_04420, NDK50_05845, NDK50_06445, NDK50_32770, NDK50_33480, NDK50_33660.
  (Indol-3-yl)acetamide <=> Indole-3-acetate. (Indol-3-yl)acetamide + H2O <=> Indole-3-acetate + Ammonia (R03096, EC 3.5.1.4, 3.5.1.-). Catalysed by amidase: NDK50_00770, NDK50_23585, NDK50_31300, NDK50_33060; indoleacetamide hydrolase: iaaH (NDK50_26975).
  3-Indoleacetonitrile <=> Indole-3-acetate. 3-Indoleacetonitrile + 2 H2O <=> Indole-3-acetate + Ammonia (R03093, EC 3.5.5.1). Catalysed by nitrilase: NDK50_21880.
  Benzoyl-CoA <=> Benzoate. ATP + Benzoate + CoA <=> AMP + Diphosphate + Benzoyl-CoA (R01422, EC 6.2.1.25). Catalysed by benzoate-CoA ligase: NDK50_13990.
  4-Hydroxybenzoyl-CoA <=> 4-Hydroxybenzoate. 4-Hydroxybenzoyl-CoA + H2O <=> 4-Hydroxybenzoate + CoA (R01301, EC 3.1.2.23). Catalysed by 4-hydroxybenzoyl-CoA thioesterase: NDK50_22235.
  Phenylacetyl-CoA <=> Phenylacetic acid. Phenylacetyl-CoA + H2O <=> Phenylacetic acid + CoA (R09840, EC 3.1.2.-). Catalysed by acyl-CoA thioesterase: paaI (NDK50_18675).
  3-Oxoadipyl-CoA <=> 3-Oxoadipate. Succinyl-CoA + 3-Oxoadipate <=> Succinate + 3-Oxoadipyl-CoA (R02990, EC 2.8.3.6). Catalysed by 3-oxoadipate CoA-transferase, alpha subunit: NDK50_24075; 3-oxoadipate CoA-transferase, beta subunit: NDK50_24080.
  3-Oxoadipate <=> 2-Maleylacetate. 3-Oxoadipate + NAD+ <=> 2-Maleylacetate + NADH + H+ (R02988, EC 1.3.1.32). Catalysed by maleylacetate reductase: NDK50_34250.
  3-Oxoadipate <=> 2-Maleylacetate. 3-Oxoadipate + NADP+ <=> 2-Maleylacetate + NADPH + H+ (R02989, EC 1.3.1.32). Catalysed by maleylacetate reductase: NDK50_34250.
  L-Formylkynurenine <=> Formylanthranilate. L-Formylkynurenine + H2O <=> Formylanthranilate + L-Alanine (R03936, EC 3.7.1.3). Catalysed by kynureninase: kynU.
  Formylanthranilate <=> Anthranilate. Formylanthranilate + H2O <=> Formate + Anthranilate (R00988, EC 3.5.1.9). Catalysed by arylformamidase: kynB.
  Anthranilate <=> L-Kynurenine. L-Kynurenine + H2O <=> Anthranilate + L-Alanine (R00987, EC 3.7.1.3). Catalysed by kynureninase: kynU.
  3-Hydroxyanthranilate <=> Cinnavalininate. 2 3-Hydroxyanthranilate + 4 Oxygen <=> Cinnavalininate + 2 Superoxide + 2 Hydrogen peroxide + 2 H+ (R02670, EC 1.11.1.21, 1.11.1.6). Catalysed by catalase: NDK50_02595, katE, NDK50_29685, NDK50_31380; catalase-peroxidase: katG.
  Nicotinate D-ribonucleotide <=> Nicotinate. Nicotinate D-ribonucleotide + Diphosphate + ADP + Orthophosphate <=> Nicotinate + 5-Phospho-alpha-D-ribose 1-diphosphate + ATP + H2O + H+ (R01724, EC 6.3.4.21). Catalysed by nicotinate phosphoribosyltransferase: pncB (NDK50_15725).
  Nicotinate D-ribonucleotide <=> Nicotinate D-ribonucleoside. Nicotinate D-ribonucleotide + H2O <=> Nicotinate D-ribonucleoside + Orthophosphate (R03346, EC 3.1.3.5). Catalysed by 5'-nucleotidase: NDK50_02200; 5'/3'-nucleotidase: surE.
  NAD+ <=> NADP+. ATP + NAD+ <=> ADP + NADP+ (R00104, EC 2.7.1.23). Catalysed by NAD+ kinase: NDK50_02690.
  NAD+ <=> NADP+. NADPH + NAD+ + H+ <=> NADP+ + NADH + H+ (R13176, EC 7.1.1.1). Catalysed by proton-translocating NAD(P)+ transhydrogenase subunit alpha: NDK50_02445, NDK50_02450; proton-translocating NAD(P)+ transhydrogenase subunit beta: NDK50_02455.
